NT5005 (franciscozorrilla/melanie_screen_GEMs), a genome-scale metabolic model of an organism or community that the file does not name: subsystems with one or two reactions
The model file names no subsystems; reactions are grouped by the subsystem or pathway that their identifiers have in BiGG, VMH, KEGG or MetaCyc, so a group may be only a fragment of its pathway.

Pyruvate Met
1. Acylphosphatase (2) (ACYP_2), EC 3.6.1.7
   Acetyl phosphate + H2O → Acetate + H+ + Phosphate  (cytosol)
   Genes: NZ_CP022413_2_2856

Nucleotides
1. Adenylate kinase (d form) (ADKd)
   DAMP + DATP ⇌ 2 DADP  (cytosol)
   Genes: NZ_CP022413_2_2461
2. Sulfate adenylyltransferase (SADT), EC 2.7.7.4
   ATP + H+ + Sulfate → Adenosine 5'-phosphosulfate + Diphosphate  (cytosol)
   Genes: NZ_CP022413_2_1080

Thiamine metabolism
1. 4 amino 5 hydroxymethyl 2 methylpyrimidine synthetase (AHMMPS)
   5-amino-1-(5-phospho-D-ribosyl)imidazole + 2 H+ → 4-Amino-5-hydroxymethyl-2-methylpyrimidine + Glycolaldehyde + Phosphate  (cytosol)
   Genes: NZ_CP022413_2_593

IMP Biosynthesis
1. Phosphoribosylaminoimidazole carboxylase (AIRCr), EC 4.1.1.21
   5-amino-1-(5-phospho-D-ribosyl)imidazole + CO2 ⇌ 5-amino-1-(5-phospho-D-ribosyl)imidazole-4-carboxylate + H+  (cytosol)
   Genes: NZ_CP022413_2_2333

Glycerolipid metabolism
1. Alcohol dehydrogenase  glycerol  NADP (ALCD19y), EC 1.1.1.72
   D-Glyceraldehyde + H+ + Nicotinamide adenine dinucleotide phosphate - reduced → Glycerol + Nicotinamide adenine dinucleotide phosphate  (cytosol)
   Genes: NZ_CP022413_2_2317
2. D-Glyceraldehyde dehydrogenase (GLYALDDr), EC 1.2.1.3
   D-Glyceraldehyde + H2O + Nicotinamide adenine dinucleotide → (R)-Glycerate + 2 H+ + Nicotinamide adenine dinucleotide - reduced  (cytosol)
   Genes: NZ_CP022413_2_2144

Tryptophan metabolism
1. Aldehyde dehydrogenase (indole-3-acetaldehyde, NAD) (ALDD20x), EC 1.2.1.3
   H2O + Nicotinamide adenine dinucleotide + Indole 3 acetaldehyde → 2 H+ + Nicotinamide adenine dinucleotide - reduced + Indole 3 acetate  (cytosol)
   Genes: NZ_CP022413_2_2144
2. Tryptophan transaminase (TRPTA), EC 2.6.1.27
   2-Oxoglutarate + L-Tryptophan ⇌ L-Glutamate + Indolepyruvate  (cytosol)
   Genes: NZ_CP022413_2_2163 or NZ_CP022413_2_2788

Ubiquinone Biosynthesis
1. S-adenosylmethione:2-demthylmenaquinone methyltransferase (menaquinone 8) (AMMQT8)
   2-Demethylmenaquinone 8 + S-Adenosyl-L-methionine + H+ → S-Adenosyl-L-homocysteine + Menaquinol 8  (cytosol)
   Genes: NZ_CP022413_2_2143

beta-Alanine metabolism
1. B alanine pyruvate aminotransferase (APATr), EC 2.6.1.18
   Beta-Alanine + Pyruvate ⇌ L-Alanine + Malonate semialdehyde  (cytosol)

Butanoate metabolism
1. R R  butanediol dehydrogenase (BTDD_RR), EC 1.1.1.4
   Nicotinamide adenine dinucleotide + R R 2 3 Butanediol ⇌ H+ + Nicotinamide adenine dinucleotide - reduced + R Acetoin  (cytosol)
   Genes: NZ_CP022413_2_2109
2. HCO3 equilibration reaction (HCO3E), EC 4.2.1.1
   CO2 + H2O ⇌ H+ + Bicarbonate  (cytosol)
   Genes: none (spontaneous)

Alternate Carbon and Nitrogen source, Amines and Polyamines Metabolism
1. CHOLINE-SULFATASE-RXN (CHOLSH), EC 3.1.6.6
   H2O + Choline sulfate → Choline + H+ + Sulfate  (cytosol)
   Genes: NZ_CP022413_2_546

Methanogenesis
1. CODH2r
   H2O + 2 Ferredoxin (oxidized) 2[4Fe-4S] + Carbon monoxide → CO2 + 2 H+ + 2 Ferredoxin (reduced) 2[4Fe-4S]  (cytosol)
   Genes: NZ_CP022413_2_1532

Wood Ljungadhl Pathway
1. CODH/Acetyl-CoA synthase (Wood-Ljundahl) (CODH_ACS)
   CO2 + Coenzyme A + H+ + Ferredoxin (reduced form 4:2) + Methylcorrinoid iron sulfur protein → Acetyl-CoA + H2O + Ferredoxin (oxidized form 4:2) + Corrinoid Iron sulfur protein  (cytosol)
   Genes: NZ_CP022413_2_1525 and NZ_CP022413_2_1526 and NZ_CP022413_2_1528 and NZ_CP022413_2_1529 and NZ_CP022413_2_1530 and NZ_CP022413_2_1531 and NZ_CP022413_2_1532 and NZ_CP022413_2_1533
2. Methyltetrahydrofolate:corrinoid/iron-sulfur protein methyltransferase (MeTr) (METR)
   5-Methyltetrahydrofolate + Corrinoid Iron sulfur protein ⇌ 5,6,7,8-Tetrahydrofolate + Methylcorrinoid iron sulfur protein  (cytosol)
   Genes: NZ_CP022413_2_1527

Folate biosynthesis
1. Dihydroneopterin aldolase (DHNPA_1)
   Dihydroneopterin → Glycolaldehyde + 2 Amino 4 hydroxy 6 hydroxymethyl 7 8 dihydropteridine  (cytosol)
   Genes: NZ_CP022413_2_1311
2. Dihydropteroate synthase (DHPS)
   4-Aminobenzoate + 2 Amino 4 hydroxy 6 hydroxymethyl 7 8 dihydropteridine → Dihydropteroate + H2O  (cytosol)
   Genes: NZ_CP022413_2_1310

Riboflavin metabolism
1. GTP cyclohydrolase II (GTPCII)
   GTP + 3 H2O → Formate + 2 H+ + Diphosphate + 2 5 Diamino 6 hydroxy 4 5 phosphoribosylamino pyrimidine  (cytosol)
   Genes: NZ_CP022413_2_1948
2. Diaminohydroxyphosphoribosylaminopyrimidine deaminase (DHPPDA)
   H+ + H2O + 2 5 Diamino 6 hydroxy 4 5 phosphoribosylamino pyrimidine → 5-Amino-6-(5'-phosphoribosylamino)uracil + Ammonium  (cytosol)
   Genes: NZ_CP022413_2_1950

Polyprenyl Metabolism
1. Decaprenyl synthase (DPPS), EC 2.5.1.91
   Farnesyl diphosphate + 7 Isopentenyl diphosphate → 7 Diphosphate + All trans Decaprenyl diphosphate  (cytosol)
   Genes: NZ_CP022413_2_1655
2. Undecaprenyl-diphosphate synthase (UDPDPS)
   Isopentenyl diphosphate + All trans Decaprenyl diphosphate → Diphosphate + Undecaprenyl diphosphate  (cytosol)
   Genes: NZ_CP022413_2_1655

Phosphate and sulfur
1. FmnRD dependent monooxygenase  methanesulfonate (FDMO_1)
   Methanesulfonate + O2 + Flavin mononucleotide reduced → Formaldehyde + FMN + H+ + H2O + Sulfite  (cytosol)

Membrane bioenergetics
1. FMN reductase  NADPH dependent (FMNRy)
   FMN + H+ + Nicotinamide adenine dinucleotide phosphate - reduced → Nicotinamide adenine dinucleotide phosphate + Flavin mononucleotide reduced  (cytosol)
   Genes: NZ_CP022413_2_2353

Galactose metabolism
1. Galactose 1 phosphate uridylyltransferase (GALT), EC 2.7.7.64
   Alpha-D-Galactose 1-phosphate + H+ + UTP ⇌ Diphosphate + UDPgalactose  (cytosol)
   Genes: NZ_CP022413_2_1605
2. Raffinose galactohydrolase (RAFGH), EC 3.2.1.22
   H2O + Raffinose → D-Galactose + Sucrose  (cytosol)
   Genes: NZ_CP022413_2_467

Glucan Metabolism
1. Glucan hydrolysis by beta-1,4- and beta-1,3 glucosidase (GLS)
   3 H2O + Beta-1,3/1,4-glucan (Barley, n=4, Glc beta1->3,4 Glc) → 4 D-Glucose  (cytosol)
   Genes: NZ_CP022413_2_2910 or NZ_CP022413_2_386
2. Glucan hydrolysis by beta-1,4- and beta-1,3 glucosidase (GLS2)
   5 H2O + Beta-1,3/1,4-glucan (Barley, n=6, Glc beta1->3,4 Glc) → 6 D-Glucose  (cytosol)
   Genes: NZ_CP022413_2_2910 or NZ_CP022413_2_386

Putative Transporters
1. 4-aminobutyrate/glutamate antiport (GLUABUTt7)
   4-Aminobutanoate [cytosol] + L-Glutamate [extracellular space] ⇌ L-Glutamate [cytosol] + 4-Aminobutanoate [extracellular space]

Glyoxylate Metabolism
1. Glycerate kinase (GLYCK), EC 2.7.1.31
   ATP + (R)-Glycerate → 3-Phospho-D-glycerate + ADP + H+  (cytosol)
   Genes: NZ_CP022413_2_2561

Calvin cycle/Pentose phosphate pathway
1. Glyoxalase I; Ni-dependent (GLYOX_1), EC 4.4.1.5
   (R)-S-Lactoylglutathione ⇌ Reduced glutathione + Methylglyoxal  (cytosol)
   Genes: NZ_CP022413_2_1107

Purine metabolism
1. Gnnuc (GNNUC), EC 3.2.2.8
   Guanosine + H2O → Guanine + D-Ribose  (cytosol)
   Genes: NZ_CP022413_2_380

Nitrite metabolism
1. Hydroxylamine reductase (HAMR), EC 1.7.99.1
   2 H+ + Nicotinamide adenine dinucleotide - reduced + Hydroxylamine → H2O + Nicotinamide adenine dinucleotide + Ammonium  (cytosol)
   Genes: NZ_CP022413_2_459

Central Metabolism
1. Inositol 2-dehydrogenase (INS2D), EC 1.1.1.18
   Myo-Inositol + Nicotinamide adenine dinucleotide → H+ + Nicotinamide adenine dinucleotide - reduced + 2-Inosose  (cytosol)
   Genes: NZ_CP022413_2_28
2. Pyruvate,phosphate dikinase. (PPDK), EC 2.7.9.1
   ATP + Phosphate + Pyruvate → AMP + H+ + Phosphoenolpyruvate + Diphosphate  (cytosol)
   Genes: NZ_CP022413_2_859

Amino acids and related molecules
1. Imidazolonepropionase (IZPN_1), EC 3.5.2, 3.5.2.7
   H2O + 4-Imidazolone-5-propanoate → N-Formimidoyl-L-glutamate  (cytosol)
   Genes: NZ_CP022413_2_2194
2. O succinylhomoserine lyase  methanethiol (SHSL3), EC 4.2.99.9
   O-Succinyl-L-homoserine + Methanethiol → H+ + L-Methionine + Succinate  (cytosol)

Lipids
1. B-ketoacyl synthetase (n-C14:0) (KAS2), EC 2.3.1.41
   Acetyl-CoA + 17 H+ + 6 Malonyl-CoA + 12 Nicotinamide adenine dinucleotide phosphate - reduced → 6 CO2 + 7 Coenzyme A + 5 H2O + 12 Nicotinamide adenine dinucleotide phosphate + Tetradecanoate (n-C14:0)  (cytosol)
   Genes: (NZ_CP022413_2_1097 and NZ_CP022413_2_2084 and NZ_CP022413_2_2085 and NZ_CP022413_2_2086) or (NZ_CP022413_2_2082 and NZ_CP022413_2_2084 and NZ_CP022413_2_2085 and NZ_CP022413_2_2086)

Fatty acid elongation
1. B-ketoacyl synthetase (palmitate, n-C16:0) (KAS8), EC 2.3.1.85
   Acetyl-CoA + 20 H+ + 7 Malonyl-CoA + 14 Nicotinamide adenine dinucleotide phosphate - reduced → 7 CO2 + 8 Coenzyme A + 6 H2O + Hexadecanoate (n-C16:0) + 14 Nicotinamide adenine dinucleotide phosphate  (cytosol)
   Genes: (NZ_CP022413_2_2084 and NZ_CP022413_2_2085 and NZ_CP022413_2_2086) or (NZ_CP022413_2_2082 and NZ_CP022413_2_2084 and NZ_CP022413_2_2085 and NZ_CP022413_2_2086)

Laminarine Metabolism
1. Laminaribiase (LMN2)
   H2O + Laminaribiose → 2 D-Glucose  (cytosol)
   Genes: NZ_CP022413_2_2910 or NZ_CP022413_2_386

Transport, Outer Membrane
1. Maltohexaose transport via diffusion (extracellular to periplasm) irreversible (MALTHXtexi)
   Maltohexaose [extracellular space] → Maltohexaose [periplasm]
2. Protoheme transport irreversible out via diffusion (periplasm to extracellular) (PHEMEtiex)
   Protoheme [periplasm] → Protoheme [extracellular space]

Photosynthesis
1. Mehler reaction (MEHLER), EC 1.6.3.2
   H+ + Nicotinamide adenine dinucleotide phosphate - reduced + 0.5 O2 → H2O + Nicotinamide adenine dinucleotide phosphate  (cytosol)
   Genes: NZ_CP022413_2_600

Oxidoreduction of electron transfer metabolites
1. NADH dehydrogenase (ubiquinone-8 & 3.5 protons) (NADH6), EC 1.6.5.3
   4.5 H+ [cytosol] + Nicotinamide adenine dinucleotide - reduced [cytosol] + Ubiquinone-8 [cytosol] → Nicotinamide adenine dinucleotide [cytosol] + Ubiquinol-8 [cytosol] + 3.5 H+ [extracellular space]
   Genes: NZ_CP022413_2_614

Nicotinate and nicotinamide metabolism
1. NAPRTase (NAPRT), EC 2.4.2.11
   H+ + Nicotinate + 5-Phospho-alpha-D-ribose 1-diphosphate → Nicotinate D-ribonucleotide + Diphosphate  (cytosol)
   Genes: NZ_CP022413_2_40

Other Amino Acid Metabolism
1. NH4OH dissociation (NH4OHDs)
   H+ + Ammonium hydroxide ⇌ H2O + Ammonium  (cytosol)

Biomass and maintenance functions
1. Nucleoside-triphosphatase (ATP) (NTP1), EC 3.6.4.9
   ATP + H2O → ADP + H+ + Phosphate  (cytosol)
   Genes: NZ_CP022413_2_2117 or NZ_CP022413_2_2295 or NZ_CP022413_2_631
2. ATP maintenance requirement (ATPM), EC 3.6.1.15, 3.6.1.3, 3.6.1.5
   ATP + H2O → ADP + H+ + Phosphate  (cytosol)
   Genes: none (spontaneous)

Nitrate Reduction Pathway
1. Nitrate reductase (ferredoxin) (NTRARf)
   2 H+ + Nitrate + Ferredoxin (reduced form 4:2) → H2O + Nitrite + Ferredoxin (oxidized form 4:2)  (cytosol)
   Genes: NZ_CP022413_2_1242
2. Nitrite Reductase (hydroxylamine forming) (NTRIR5)
   5 H+ + Nitrite + 2 Ferredoxin (reduced form 4:2) → H2O + 2 Ferredoxin (oxidized form 4:2) + Hydroxylamine  (cytosol)

ORN transport
1. Ornithine transport via ABC system (ORNabc), EC 3.6.3.21
   ATP [cytosol] + H2O [cytosol] + Ornithine [extracellular space] → ADP [cytosol] + H+ [cytosol] + Ornithine [cytosol] + Phosphate [cytosol]
   Genes: NZ_CP022413_2_776 or (NZ_CP022413_2_398 and NZ_CP022413_2_400)

TCA cycle
1. Pyruvate carboxylase (PC), EC 6.4.1.1
   ATP + Bicarbonate + Pyruvate → ADP + H+ + Oxaloacetate + Phosphate  (cytosol)
   Genes: NZ_CP022413_2_1247 or NZ_CP022413_2_1249

Propanoate metabolism
1. Propionyl-CoA carboxylase (PPCOAC), EC 6.4.1.3
   ATP + Bicarbonate + Propanoyl-CoA → ADP + H+ + (S)-Methylmalonyl-CoA + Phosphate  (cytosol)
   Genes: NZ_CP022413_2_1245 or NZ_CP022413_2_1247

Respiration
1. Polyphosphate kinase (PPK2r)
   ATP + Diphosphate → ADP + Inorganic triphosphate  (cytosol)
   Genes: NZ_CP022413_2_2318
2. Polyphosphate kinase (PPKr)
   ATP + Phosphate → ADP + Diphosphate  (cytosol)
   Genes: NZ_CP022413_2_2318

Nucleotides and nucleic acids
1. Phosphoribosylaminoimidazole synthetase (PRAIS_1), EC 6.3.3.1
   ATP + 2-(Formamido)-N1-(5-phospho-D-ribosyl)acetamidine → ADP + 5-amino-1-(5-phospho-D-ribosyl)imidazole + H+ + Phosphate  (cytosol)
   Genes: NZ_CP022413_2_2332

Vitamin B6 metabolism
1. Pyridoxine oxidase (PYDXNO), EC 1.4.3.5
   O2 + Pyridoxine → Hydrogen peroxide + Pyridoxal  (cytosol)
   Genes: NZ_CP022413_2_1438

Raffinose Metabolism
1. Raffinose hydrolyzing enzyme (RAFH), EC 3.2.1.26
   H2O + Raffinose → D-Fructose + Melibiose  (cytosol)
   Genes: NZ_CP022413_2_1508 or NZ_CP022413_2_2921 or NZ_CP022413_2_474

Alternate Carbon source
1. Raffinose hydrolase (RAFHpp), EC 3.2.1.26
   H2O + Raffinose → D-Fructose + Melibiose  (periplasm)
   Genes: NZ_CP022413_2_1508 or NZ_CP022413_2_474

Pentose and glucuronate interconversions
1. Ribitol transport in via proton symporter (Rbtt2)
   H+ [extracellular space] + Ribitol [extracellular space] → H+ [cytosol] + Ribitol [cytosol]
2. Ribitol dehydrogenase (RBTDG), EC 1.1.1.56
   Nicotinamide adenine dinucleotide + Ribitol ⇌ H+ + Nicotinamide adenine dinucleotide - reduced + D-Ribulose  (cytosol)

Secondary transporters
1. D sorbitol transport in via proton symport (SBTt2)
   H+ [extracellular space] + D-Sorbitol [extracellular space] → H+ [cytosol] + D-Sorbitol [cytosol]
   Genes: NZ_CP022413_2_2440

Alanine, aspartate and glutamate metabolism
1. Serine-pyruvate aminotransferase (SPTc), EC 2.6.1.51
   Pyruvate + L-Serine ⇌ L-Alanine + Hydroxypyruvate  (cytosol)

SUCC transport
1. Succinate transport via ABC system (SUCCabc)
   ATP [cytosol] + H2O [cytosol] + Succinate [extracellular space] → ADP [cytosol] + H+ [cytosol] + Phosphate [cytosol] + Succinate [cytosol]
   Genes: NZ_CP022413_2_2106

Cofactor and Prosthetic Group Metabolism
1. Hydrogen peroxide reductase (thioredoxin) (THIORDXi), EC 1.11.1.16
   Hydrogen peroxide + Reduced thioredoxin → 2 H2O + Oxidized thioredoxin  (cytosol)
   Genes: NZ_CP022413_2_2430 or (NZ_CP022413_2_1161 and NZ_CP022413_2_2430)